L-selenocysteine biosynthesis I (bacteria) in an organism or community that the file does not name
Subsystem of output_orthofinder_from_IAI1 (PaulineGHG/aucomana), a genome-scale metabolic model of an organism or community that the file does not name. It holds 3 reactions and 3 genes.

reaction | equation | compartment | EC | gene rule | PMID
2.7.9.3-RXN: selenophosphate synthase | H2O + selenide + ATP => selenophosphate + phosphate + AMP | cytosol | - | EC042_1930 | -
2.9.1.1-RXN: putative transferase | selenophosphate + an L-seryl-[tRNAsec] => phosphate + an L-selenocysteinyl-[tRNAsec] | cytosol | - | EC042_3902 | -
RXN0-2161: seryl-tRNA synthetase, also charges selenocysteinyl-tRNA with serine | a tRNAsec + L-serine + ATP => an L-seryl-[tRNAsec] + diphosphate + AMP | cytosol | - | EC042_0985 | -

Genes: EC042_1930, EC042_3902, EC042_0985